Path2Models BMID000000142053: Nitrotoluene degradation
Organism: Edwardsiella tarda (strain FL6-60)
4 reactions and 6 genes.
The model assigns no subsystems; reactions are grouped by the KEGG pathway of their KEGG reaction, so a group may be only a fragment of its pathway. Arrows are two-way because the pipeline did not curate directions.

1. R08034 (MNXR17778_i), EC 1.12.7.2, 1.12.99.6, 1.2.7.1, 1.2.7.4, 1.2.99.2, 2.1.1.245
   2,4-Diamino-6-nitrotoluene <-> 2,4-Diamino-6-hydroxylaminotoluene  (intracellular)
   Genes: ETAF_2136 or ETAF_2139 or ETAF_2729 or ETAF_2730

2. R08042 (MNXR17785_i), EC 1.-.-.-
   H2O + 2-hydroxylamino-4,6-dinitrotoluene + 2 NAD(+) <-> 2 H(+) + 2 NADH(2-) + 2,4,6-trinitrotoluene  (intracellular)
   Genes: ETAF_0853 or ETAF_2031

3. R08017 (MNXR17762_i), EC 1.-.-.-
   2 H(+) + 2 NADH(2-) + 2,4,6-trinitrotoluene <-> 4-hydroxylamino-2,6-dinitrotoluene + H2O + 2 NAD(+)  (intracellular)
   Genes: ETAF_0853 or ETAF_2031

4. R08014 (MNXR8970_i), EC 1.-.-.-, 1.7.1.-
   2 H(+) + 2,4,6-trinitrotoluene + 2 NADPH <-> 4-hydroxylamino-2,6-dinitrotoluene + H2O + 2 NADP(+)  (intracellular)
   Genes: ETAF_0853 or ETAF_2031

Genes: ETAF_2136, ETAF_2139, ETAF_2729, ETAF_2730, ETAF_0853, ETAF_2031